A KEGG organism pathway
Organism: Mus caroli (Ryukyu mouse) (Eukaryotes > Animals > Mammals > Rodents) (part 13 of 15)
Genes are placed on KEGG's reference pathway by orthology. The organism may not use every step.

Further reactions:
Peptide <=> L-Proline. Peptide + H2O <=> L-Proline + Peptide (R00135, EC 3.4.11.5). Catalysed by cytosol aminopeptidase: Lap3.
Pyridoxal <=> Pyridoxal phosphate. Pyridoxal phosphate + H2O <=> Pyridoxal + Orthophosphate (R00173, EC 3.1.3.74). Catalysed by pyridoxal phosphatase: Pdxp; pyridoxal phosphate phosphatase PHOSPHO2: Phospho2.
P1,P3-Bis(5'-adenosyl) triphosphate <=> ADP. P1,P3-Bis(5'-adenosyl) triphosphate + H2O <=> ADP + AMP (R00187, EC 3.6.1.29). Catalysed by bis(5'-adenosyl)-triphosphatase: Fhit (110309527); ectonucleotide pyrophosphatase/phosphodiesterase family member 4: Enpp4 (110283825).
4-Hydroxy-2-oxoglutarate <=> Glyoxylate. 4-Hydroxy-2-oxoglutarate <=> Pyruvate + Glyoxylate (R00470, EC 4.1.3.16). Catalysed by 4-hydroxy-2-oxoglutarate aldolase: Hoga1.
L-Asparagine <=> L-Aspartate. L-Asparagine + H2O <=> L-Aspartate + Ammonia (R00485, EC 3.5.1.1). Catalysed by L-asparaginase / beta-aspartyl-peptidase: Asrgl1 (110285829).
L-Asparagine <=> L-Aspartate. ATP + L-Aspartate + L-Glutamine + H2O <=> AMP + Diphosphate + L-Asparagine + L-Glutamate (R00578, EC 6.3.5.4). Catalysed by asparagine synthase (glutamine-hydrolysing): Asns (110296076).
ITP <=> IDP. ITP + H2O <=> IDP + Orthophosphate (R00719, EC 3.6.1.5). Catalysed by apyrase: Entpd1, Entpd3, Entpd8.
IDP <=> IMP. IDP + H2O <=> IMP + Orthophosphate (R00961, EC 3.6.1.5, 3.6.1.6, 3.6.1.64). Catalysed by apyrase: Entpd1, Entpd3, Entpd8; ectonucleoside triphosphate diphosphohydrolase 5/6: Entpd5, Entpd6; soluble calcium-activated nucleotidase 1: Cant1; ectonucleoside triphosphate diphosphohydrolase 4: 110309119, Entpd4; U8 snoRNA-decapping enzyme: Nudt16 (110301710), 110301971.
ITP <=> IMP. ITP + H2O <=> IMP + Diphosphate (R00720, EC 3.6.1.66). Catalysed by XTP/dITP diphosphohydrolase: Itpa.
ITP <=> IDP. ATP + IDP <=> ADP + ITP (R00722, EC 2.7.4.6). Catalysed by nucleoside-diphosphate kinase: Nme3, Nme4, Nme7, Nme6, 110304443, Nme1, 110308346; adenylate/nucleoside-diphosphate kinase: Ak9.
Ethanol <=> Acetaldehyde. Ethanol + NADP+ <=> Acetaldehyde + NADPH + H+ (R00746, EC 1.1.1.2). Catalysed by alcohol dehydrogenase (NADP+): Akr1a1.
Ethanol <=> Acetaldehyde. Ethanol + NAD+ <=> Acetaldehyde + NADH + H+ (R00754, EC 1.1.1.1). Catalysed by S-(hydroxymethyl)glutathione dehydrogenase / alcohol dehydrogenase: Adh5, 110304201; alcohol dehydrogenase 1/7: Adh1c, Adh7; alcohol dehydrogenase 6: 110290724; alcohol dehydrogenase 4: Adh4.
D-Sorbitol <=> D-Fructose. D-Sorbitol + NAD+ <=> D-Fructose + NADH + H+ (R00875, EC 1.1.1.14). Catalysed by L-iditol 2-dehydrogenase: Sord.
beta-Alanyl-L-arginine <=> beta-Alanine. ATP + L-Arginine + beta-Alanine <=> ADP + Orthophosphate + beta-Alanyl-L-arginine (R00912, EC 6.3.2.11). Catalysed by carnosine synthase: Carns1.
P1,P4-Bis(5'-uridyl) tetraphosphate <=> UTP. P1,P4-Bis(5'-uridyl) tetraphosphate + H2O <=> UTP + UMP (R00969, EC 3.6.1.17). Catalysed by bis(5'-nucleosidyl)-tetraphosphatase: Nudt2.
Dolichyl phosphate D-mannose <=> GDP-mannose + Dolichyl phosphate. GDP-mannose + Dolichyl phosphate <=> GDP + Dolichyl phosphate D-mannose (R01009, EC 2.4.1.83). Catalysed by dolichol-phosphate mannosyltransferase: Dpm1 (110288020); dolichol phosphate-mannose biosynthesis regulatory protein: Dpm2, 110293314; dolichol-phosphate mannosyltransferase subunit 3: Dpm3 (110291633).
D-Ribose <=> D-Ribose 5-phosphate. ATP + D-Ribose <=> ADP + D-Ribose 5-phosphate (R01051, EC 2.7.1.15). Catalysed by ribokinase: Rbks (110294551).
ADP-ribose <=> D-Ribose 5-phosphate. ADP-ribose + H2O <=> AMP + D-Ribose 5-phosphate (R01054, EC 3.6.1.13, 3.6.1.53). Catalysed by manganese-dependent ADP-ribose/CDP-alcohol diphosphatase: Adprm (110305174); ADP-ribose diphosphatase / 8-oxo-dGDP phosphatase / ADP-D-ribose pyrophosphorylase: Nudt5 (110289308); ADP-ribose diphosphatase: Nudt9 (110295060).
Histamine <=> L-Histidine. L-Histidine <=> Histamine + CO2 (R01167, EC 4.1.1.22). Catalysed by histidine decarboxylase: Hdc (110285423).
P1,P4-Bis(5'-guanosyl) tetraphosphate <=> GTP. P1,P4-Bis(5'-guanosyl) tetraphosphate + H2O <=> GTP + GMP (R01232, EC 3.6.1.17). Catalysed by bis(5'-nucleosidyl)-tetraphosphatase: Nudt2.
2-Oxosuccinamate <=> Oxaloacetate. 2-Oxosuccinamate + H2O <=> Oxaloacetate + Ammonia (R00348, EC 3.5.1.3). Catalysed by omega-amidase: Nit2.
Acyl-[acyl-carrier protein] <=> trans-2,3-Dehydroacyl-[acyl-carrier protein]. Acyl-[acyl-carrier protein] + NADP+ <=> trans-2,3-Dehydroacyl-[acyl-carrier protein] + NADPH + H+ (R01404, EC 1.3.1.-). Catalysed by fatty acid synthase, animal type: Fasn; mitochondrial enoyl-[acyl-carrier protein] reductase / trans-2-enoyl-CoA reductase: Mecr.
D-Xylose <=> D-Xylonolactone. D-Xylose + NADP+ <=> D-Xylonolactone + NADPH + H+ (R01430, EC 1.1.1.179). Catalysed by dihydrodiol dehydrogenase / D-xylose 1-dehydrogenase (NADP): Dhdh (110298665).
D-Xylose <=> Xylitol. Xylitol + NADP+ <=> D-Xylose + NADPH + H+ (R01431, EC 1.1.1.21). Catalysed by aldehyde reductase: Akr1b10, 110295916, Akr1b1.
Cob(I)alamin <=> Cobamide coenzyme. ATP + Cob(I)alamin <=> Triphosphate + Cobamide coenzyme (R01492, EC 2.5.1.17). Catalysed by cob(I)alamin adenosyltransferase: Mmab.
Deoxycytidine <=> dCMP. dCMP + H2O <=> Deoxycytidine + Orthophosphate (R01664, EC 3.1.3.5, 3.1.3.89). Catalysed by 5'-nucleotidase: Nt5c2, Nt5c1a, Nt5m, Nt5c, Nt5c1b, Nt5e; 5'-deoxynucleotidase: Hddc2.
Deoxycytidine <=> dCMP. ATP + Deoxycytidine <=> ADP + dCMP (R01666, EC 2.7.1.74). Catalysed by deoxycitidine/deoxyadenosine/deoxyguanosine kinase: Dck.
Butanoic acid <=> Butanoyl-CoA. ATP + Butanoic acid + CoA <=> AMP + Diphosphate + Butanoyl-CoA (R01176, EC 6.2.1.2). Catalysed by medium-chain acyl-CoA synthetase: Acsm5 (110297662), Acsm2b (110297791), Acsm4 (110298435), Acsm3 (110298807); medium-chain acyl-CoA ligase / lipoate-activating enzyme: Acsm1 (110297667).
Pyridoxal <=> 4-Pyridoxate. Pyridoxal + Oxygen + H2O <=> 4-Pyridoxate + Hydrogen peroxide (R01709, EC 1.2.3.1). Catalysed by aldehyde oxidase: 110290283, Aox1, 110291452, 110301976.
Pyridoxal <=> Pyridoxamine. Pyridoxamine + H2O + Oxygen <=> Pyridoxal + Ammonia + Hydrogen peroxide (R01710, EC 1.4.3.5). Catalysed by pyridoxamine 5'-phosphate oxidase: Pnpo.
Pyridoxal <=> Pyridoxine. Pyridoxine + Oxygen <=> Pyridoxal + Hydrogen peroxide (R01711, EC 1.4.3.5). Catalysed by pyridoxamine 5'-phosphate oxidase: Pnpo.
(R)-S-Lactoylglutathione <=> (R)-Lactate. (R)-S-Lactoylglutathione + H2O <=> Glutathione + (R)-Lactate (R01736, EC 3.1.2.6). Catalysed by hydroxyacylglutathione hydrolase: Hagh (110312503).
D-Sorbitol <=> alpha-D-Glucose. D-Sorbitol + NADP+ <=> alpha-D-Glucose + NADPH + H+ (R01787, EC 1.1.1.21). Catalysed by aldehyde reductase: Akr1b10, 110295916, Akr1b1.
Sedoheptulose <=> Sedoheptulose 7-phosphate. ATP + Sedoheptulose <=> ADP + Sedoheptulose 7-phosphate (R01844, EC 2.7.1.14). Catalysed by sedoheptulokinase: Shpk (110305843).
D-Glucosamine <=> D-Glucosamine 6-phosphate. ATP + D-Glucosamine <=> ADP + D-Glucosamine 6-phosphate (R01961, EC 2.7.1.1). Catalysed by hexokinase: Hk2, Hk1, Hkdc1, Hk3.
Histamine <=> Imidazole-4-acetaldehyde. Histamine + Oxygen + H2O <=> Imidazole-4-acetaldehyde + Ammonia + Hydrogen peroxide (R02150, EC 1.4.3.22). Catalysed by diamine oxidase: 110296626, 110296761, 110296945, 110297026.
Imidazole-4-acetaldehyde <=> Imidazole-4-acetate. Imidazole-4-acetaldehyde + NAD+ + H2O <=> Imidazole-4-acetate + NADH + H+ (R04065, EC 1.2.1.3). Catalysed by aldehyde dehydrogenase (NAD+): Aldh1b1, Aldh2, Aldh16a1, Aldh3a2; aldehyde dehydrogenase family 9 member A1: Aldh9a1; aldehyde dehydrogenase family 7 member A1: Aldh7a1.
Histamine <=> N-Methylhistamine. S-Adenosyl-L-methionine + Histamine <=> S-Adenosyl-L-homocysteine + N-Methylhistamine (R02155, EC 2.1.1.8). Catalysed by histamine N-methyltransferase: Hnmt (110287683).
N-Methylhistamine <=> Methylimidazole acetaldehyde. N-Methylhistamine + H2O + Oxygen <=> Methylimidazole acetaldehyde + Ammonia + Hydrogen peroxide (R04674, EC 1.4.3.22, 1.4.3.4). Catalysed by monoamine oxidase: Maoa, Maob; diamine oxidase: 110296626, 110296761, 110296945, 110297026.
Methylimidazole acetaldehyde <=> Methylimidazoleacetic acid. Methylimidazole acetaldehyde + NAD+ + H2O <=> Methylimidazoleacetic acid + NADH + H+ (R04996, EC 1.2.1.5). Catalysed by aldehyde dehydrogenase (NAD(P)+): Aldh3b1, Aldh3b2, Aldh3a1.
5alpha-Pregnane-3,20-dione <=> Progesterone. 5alpha-Pregnane-3,20-dione + NADP+ <=> Progesterone + NADPH + H+ (R02208, EC 1.3.1.22). Catalysed by 3-oxo-5-alpha-steroid 4-dehydrogenase 1: Srd5a1; 3-oxo-5-alpha-steroid 4-dehydrogenase 2: Srd5a2; 3-oxo-5-alpha-steroid 4-dehydrogenase 3 / polyprenol reductase: Srd5a3.
Prostaglandin H2 <=> Prostaglandin G2. Prostaglandin H2 + Acceptor + H2O <=> Prostaglandin G2 + Reduced acceptor (R00073, EC 1.14.99.1). Catalysed by prostaglandin-endoperoxide synthase 1: Ptgs1 (110285189); prostaglandin-endoperoxide synthase 2: 110288090, 110288092, 110288093, 110292340.
Prostaglandin G2 <=> Arachidonate. Arachidonate + 2 Oxygen <=> Prostaglandin G2 (R01590, EC 1.14.99.1). Catalysed by prostaglandin-endoperoxide synthase 1: Ptgs1; prostaglandin-endoperoxide synthase 2: 110288090, 110288092, 110288093, 110292340.
Arachidonate <=> Phosphatidylcholine. Phosphatidylcholine + H2O <=> 1-Acyl-sn-glycero-3-phosphocholine + Arachidonate (R01317, EC 3.1.1.4). Catalysed by secretory phospholipase A2: Pla2g12a, Pla2g5, Pla2g2a, Pla2g2c, Pla2g2d, Pla2g2e, Pla2g2f, Pla2g1b, Pla2g12b, Pla2g3, 110311666; phospholipase B1, membrane-associated: Plb1; cytosolic phospholipase A2: Pla2g4b, Pla2g4f, Pla2g4d, Pla2g4e, Pla2g4a, Pla2g4c; calcium-independent phospholipase A2: Pla2g6; HRAS-like suppressor 3: 110285658.
Arachidonate <=> 12(S)-HPETE. Arachidonate + Oxygen <=> 12(S)-HPETE (R01596, EC 1.13.11.31). Catalysed by arachidonate 12-lipoxygenase: Alox12 (110304778), 110305417.
12(S)-HPETE <=> Hepoxilin A3 (R07039, EC 5.4.4.7). Catalysed by hydroperoxy icosatetraenoate dehydratase/isomerase: Aloxe3 (110305086).
12(S)-HPETE <=> Hepoxilin B3 (R07040, EC 5.4.4.7). Catalysed by hydroperoxy icosatetraenoate dehydratase/isomerase: Aloxe3.
Arachidonate <=> 12(R)-HPETE. Arachidonate + Oxygen <=> 12(R)-HPETE (R07038, EC 1.13.11.-). Catalysed by arachidonate 12-lipoxygenase (R-type): Alox12b (110305580).
Arachidonate <=> 14,15-EET. Arachidonate + Oxygen + NADPH + H+ <=> 14,15-EET + NADP+ + H2O (R07048, EC 1.14.14.1). Catalysed by cytochrome P450 family 2 subfamily B: 110288440, 110288965, 110297861, 110298448, 110298729, 110298847; cytochrome P450 family 2 subfamily J: 110292385.
14,15-EET <=> 14,15-DHET. 14,15-EET + H2O <=> 14,15-DHET (R07108, EC 3.3.2.10). Catalysed by soluble epoxide hydrolase / lipid-phosphate phosphatase: Ephx2.
Arachidonate <=> 11,12-EET. Arachidonate + Oxygen + NADPH + H+ <=> 11,12-EET + NADP+ + H2O (R07050, EC 1.14.14.1). Catalysed by cytochrome P450 family 2 subfamily B: 110288440, 110288965, 110297861, 110298448, 110298729, 110298847; cytochrome P450 family 2 subfamily J: 110292385; long-chain fatty acid omega-monooxygenase: 110288135, 110292084, 110293093, 110293094, 110293391, 110293392.
11,12-EET <=> 11,12-DHET. 11,12-EET + H2O <=> 11,12-DHET (R07109, EC 3.3.2.10). Catalysed by soluble epoxide hydrolase / lipid-phosphate phosphatase: Ephx2.
Arachidonate <=> 8,9-EET. Arachidonate + Oxygen + NADPH + H+ <=> 8,9-EET + NADP+ + H2O (R07051, EC 1.14.14.1). Catalysed by cytochrome P450 family 2 subfamily B: 110288440, 110288965, 110297861, 110298448, 110298729, 110298847; cytochrome P450 family 2 subfamily J: 110292385.
8,9-EET <=> 8,9-DHET. 8,9-EET + H2O <=> 8,9-DHET (R07110, EC 3.3.2.10). Catalysed by soluble epoxide hydrolase / lipid-phosphate phosphatase: Ephx2.
Arachidonate <=> 5,6-EET. Arachidonate + Oxygen + NADPH + H+ <=> 5,6-EET + NADP+ + H2O (R07052, EC 1.14.14.1). Catalysed by cytochrome P450 family 2 subfamily B: 110288440, 110288965, 110297861, 110298448, 110298729, 110298847; cytochrome P450 family 2 subfamily J: 110292385.
5,6-EET <=> 5,6-DHET. 5,6-EET + H2O <=> 5,6-DHET (R07111, EC 3.3.2.10). Catalysed by soluble epoxide hydrolase / lipid-phosphate phosphatase: Ephx2.
Arachidonate <=> 8(S)-HPETE. Arachidonate + Oxygen <=> 8(S)-HPETE (R07053, EC 1.13.11.-). Catalysed by arachidonate 15-lipoxygenase (second type) / 8-lipoxygenase (S-type): Alox15b (110306013).
Prostaglandin H2 <=> Prostaglandin I2 (R02267, EC 5.3.99.4). Catalysed by prostacyclin synthase: Ptgis (110289735).
Prostaglandin D2 <=> Prostaglandin H2. Prostaglandin H2 <=> Prostaglandin D2 (R02266, EC 5.3.99.2). Catalysed by prostaglandin-H2 D-isomerase: Ptgds (110289823); prostaglandin-H2 D-isomerase / glutathione transferase: Hpgds.
Thromboxane A2 <=> Prostaglandin H2. Prostaglandin H2 <=> Thromboxane A2 (R02268, EC 5.3.99.5). Catalysed by thromboxane-A synthase: Tbxas1 (110296424).
Nicotinamide-beta-riboside <=> Nicotinamide. Nicotinamide-beta-riboside + Orthophosphate <=> Nicotinamide + alpha-D-Ribose 1-phosphate (R02294, EC 2.4.2.1). Catalysed by purine-nucleoside phosphorylase: Pnp.
Nicotinamide-beta-riboside <=> Nicotinamide D-ribonucleotide. Nicotinamide D-ribonucleotide + H2O <=> Nicotinamide-beta-riboside + Orthophosphate (R02323, EC 3.1.3.5). Catalysed by 5'-nucleotidase: Nt5c2, Nt5c1a, Nt5m, Nt5c, Nt5c1b, Nt5e.
Nicotinamide D-ribonucleotide <=> NAD+. NAD+ + H2O <=> AMP + Nicotinamide D-ribonucleotide (R00103, EC 3.6.1.22, 3.6.1.9). Catalysed by ectonucleotide pyrophosphatase/phosphodiesterase family member 1/3: Enpp3, Enpp1; NAD+ diphosphatase: Nudt12, Nudt13.
Nicotinamide D-ribonucleotide <=> NAD+. ATP + Nicotinamide D-ribonucleotide <=> Diphosphate + NAD+ (R00137, EC 2.7.7.1, 2.7.7.18). Catalysed by nicotinamide mononucleotide adenylyltransferase: Nmnat1, Nmnat2, Nmnat3.
Nicotinamide D-ribonucleotide <=> Nicotinamide. Nicotinamide D-ribonucleotide + Diphosphate <=> Nicotinamide + 5-Phospho-alpha-D-ribose 1-diphosphate (R01271, EC 2.4.2.12). Catalysed by nicotinamide phosphoribosyltransferase: Nampt (110307112).
Nicotinamide-beta-riboside <=> Nicotinamide D-ribonucleotide. ATP + Nicotinamide-beta-riboside <=> ADP + Nicotinamide D-ribonucleotide (R02324, EC 2.7.1.22). Catalysed by nicotinamide/nicotinate riboside kinase: Nmrk1, Nmrk2.
Bilirubin <=> Bilirubin beta-diglucuronide. 2 UDP-glucuronate + Bilirubin <=> 2 UDP + Bilirubin beta-diglucuronide (R02389, EC 2.4.1.17). Catalysed by glucuronosyltransferase: 110283898, 110288078, 110288413, 110288611, 110288988, 110288989, 110288990, 110288991, 110293925, 110293926, 110294338, 110295246, 110295248, 110295249, 110308636.
Bilirubin <=> Biliverdin. Bilirubin + NAD+ <=> Biliverdin + NADH + H+ (R02391, EC 1.3.1.24). Catalysed by biliverdin reductase: Blvra (110289426); biliverdin reductase / flavin reductase: Blvrb (110297893).
Bilirubin <=> Biliverdin. Bilirubin + NADP+ <=> Biliverdin + NADPH + H+ (R02393, EC 1.3.1.24). Catalysed by biliverdin reductase: Blvra; biliverdin reductase / flavin reductase: Blvrb.
Cysteamine <=> Hypotaurine. Cysteamine + Oxygen <=> Hypotaurine (R02467, EC 1.13.11.19). Catalysed by cysteamine dioxygenase: Ado (110303950).
Deoxycytidine <=> Deoxyuridine. Deoxycytidine + H2O <=> Deoxyuridine + Ammonia (R02485, EC 3.5.4.5). Catalysed by cytidine deaminase: Cda; cytidine deaminase: Cdadc1.
Deoxyuridine <=> dUMP. ATP + Deoxyuridine <=> ADP + dUMP (R02099, EC 2.7.1.21). Catalysed by thymidine kinase: Tk2, Tk1.
Deoxyuridine <=> dUMP. dUMP + H2O <=> Deoxyuridine + Orthophosphate (R02102, EC 3.1.3.5, 3.1.3.89). Catalysed by 5'-nucleotidase: Nt5c2, Nt5c1a, Nt5m, Nt5c, Nt5c1b, Nt5e; 5'-deoxynucleotidase: Hddc2.
Deoxyuridine <=> Uracil. Deoxyuridine + Orthophosphate <=> Uracil + 2-Deoxy-D-ribose 1-phosphate (R02484, EC 2.4.2.3, 2.4.2.4, 2.4.2.1). Catalysed by uridine phosphorylase: Upp2, Upp1; thymidine phosphorylase: Tymp; purine-nucleoside phosphorylase: Pnp.
(R)-Lactaldehyde <=> Methylglyoxal. (R)-Lactaldehyde + NAD+ <=> Methylglyoxal + NADH + H+ (R02527, EC 1.1.1.79). Catalysed by glyoxylate/hydroxypyruvate reductase: Grhpr.
(R)-S-Lactoylglutathione <=> Methylglyoxal. (R)-S-Lactoylglutathione <=> Glutathione + Methylglyoxal (R02530, EC 4.4.1.5). Catalysed by lactoylglutathione lyase: Glo1 (110312448).
Prostaglandin F2alpha <=> Prostaglandin E2. Prostaglandin F2alpha + NADP+ <=> Prostaglandin E2 + NADPH + H+ (R02581, EC 1.1.1.184, 1.1.1.189). Catalysed by carbonyl reductase 1: 110288679, 110311495, 110311943; carbonyl reductase 2: 110304399, 110306007; carbonyl reductase 3: Cbr3 (110311856).
Prostaglandin E2 <=> Prostaglandin H2. Prostaglandin H2 <=> Prostaglandin E2 (R02265, EC 5.3.99.3). Catalysed by microsomal prostaglandin-E synthase 2: Ptges2 (110287672); microsomal prostaglandin-E synthase 1: Ptges (110289384); cytosolic prostaglandin-E synthase: Ptges3 (110303236).
N-Trimethyl-2-aminoethylphosphonate <=> CMP-N-trimethyl-2-aminoethylphosphonate. CTP + N-Trimethyl-2-aminoethylphosphonate <=> Diphosphate + CMP-N-trimethyl-2-aminoethylphosphonate (R02590, EC 2.7.7.15). Catalysed by choline-phosphate cytidylyltransferase: Pcyt1b, Pcyt1a.
CMP-N-trimethyl-2-aminoethylphosphonate <=> Diacylglyceryl-N-trimethyl-2-aminoethylphosphonate. CMP-N-trimethyl-2-aminoethylphosphonate + 1,2-Diacyl-sn-glycerol <=> CMP + Diacylglyceryl-N-trimethyl-2-aminoethylphosphonate (R04922, EC 2.7.8.2). Catalysed by diacylglycerol cholinephosphotransferase: Chpt1; choline/ethanolamine phosphotransferase: Cept1.
beta-D-Fructose 2,6-bisphosphate <=> beta-D-Fructose 6-phosphate. beta-D-Fructose 2,6-bisphosphate + H2O <=> beta-D-Fructose 6-phosphate + Orthophosphate (R02731, EC 3.1.3.46). Catalysed by 6-phosphofructo-2-kinase / fructose-2,6-biphosphatase 3: Pfkfb3 (110310848); fructose-2,6-bisphosphatase: Tigar (110296700).
beta-D-Fructose 6-phosphate <=> alpha-D-Glucose 6-phosphate. alpha-D-Glucose 6-phosphate <=> beta-D-Fructose 6-phosphate (R02740, EC 5.3.1.9). Catalysed by glucose-6-phosphate isomerase: Gpi.
2-Deoxy-D-ribose 1-phosphate <=> 2-Deoxy-D-ribose 5-phosphate (R02749, EC 5.4.2.7). Catalysed by phosphoglucomutase / phosphopentomutase: Pgm2.
2-Deoxy-D-ribose 5-phosphate <=> D-Glyceraldehyde 3-phosphate. 2-Deoxy-D-ribose 5-phosphate <=> D-Glyceraldehyde 3-phosphate + Acetaldehyde (R01066, EC 4.1.2.4). Catalysed by deoxyribose-phosphate aldolase: Dera (110296181).
2-Deoxy-D-ribose 5-phosphate <=> Deoxyribose. 2-Deoxy-D-ribose 5-phosphate + ADP <=> Deoxyribose + ATP (R02750, EC 2.7.1.15). Catalysed by ribokinase: Rbks.
3-Oxoacyl-[acyl-carrier protein] <=> (3R)-3-Hydroxyacyl-[acyl-carrier protein]. (3R)-3-Hydroxyacyl-[acyl-carrier protein] + NADP+ <=> 3-Oxoacyl-[acyl-carrier protein] + NADPH + H+ (R02767, EC 1.1.1.-). Catalysed by carbonyl reductase 4 / 3-oxoacyl-[acyl-carrier protein] reductase beta subunit: Cbr4.
(3R)-3-Hydroxyacyl-[acyl-carrier protein] <=> trans-2,3-Dehydroacyl-[acyl-carrier protein]. (3R)-3-Hydroxyacyl-[acyl-carrier protein] <=> trans-2,3-Dehydroacyl-[acyl-carrier protein] + H2O (R10208, EC 4.2.1.-). Catalysed by 3-hydroxyacyl-thioester dehydratase, animal type: 110307244, Htd2.
P1,P4-Bis(5'-xanthosyl) tetraphosphate <=> XTP. P1,P4-Bis(5'-xanthosyl) tetraphosphate + H2O <=> XTP + Xanthosine 5'-phosphate (R02805, EC 3.6.1.17). Catalysed by bis(5'-nucleosidyl)-tetraphosphatase: Nudt2.
XTP <=> Xanthosine 5'-phosphate. XTP + H2O <=> Xanthosine 5'-phosphate + Diphosphate (R02720, EC 3.6.1.66). Catalysed by XTP/dITP diphosphohydrolase: Itpa.
21-Deoxycortisol <=> Cortisol. 21-Deoxycortisol + [Reduced NADPH---hemoprotein reductase] + Oxygen <=> Cortisol + [Oxidized NADPH---hemoprotein reductase] + H2O (R02838, EC 1.14.14.16). Catalysed by steroid 21-monooxygenase: Cyp21a2.
5-Hydroxyindoleacetaldehyde <=> Serotonin. Serotonin + H2O + Oxygen <=> 5-Hydroxyindoleacetaldehyde + Ammonia + Hydrogen peroxide (R02908, EC 1.4.3.4). Catalysed by monoamine oxidase: Maoa, Maob.
Pantetheine <=> Pantetheine 4'-phosphate. ATP + Pantetheine <=> ADP + Pantetheine 4'-phosphate (R02971, EC 2.7.1.33). Catalysed by type II pantothenate kinase: Pank1, Pank2, Pank3.
Pantetheine <=> Pantothenate. Pantetheine + H2O <=> Pantothenate + Cysteamine (R02973, EC 3.5.1.92). Catalysed by pantetheine hydrolase: Vnn1 (110303054), 110303935.
Leukotriene B4 <=> Leukotriene A4. Leukotriene A4 + H2O <=> Leukotriene B4 (R03057, EC 3.3.2.6). Catalysed by leukotriene-A4 hydrolase: Lta4h (110302919).
Leukotriene A4 <=> 5(S)-HPETE. 5(S)-HPETE <=> Leukotriene A4 + H2O (R03058, EC 1.13.11.34). Catalysed by arachidonate 5-lipoxygenase: Alox5 (110297094).
5(S)-HPETE <=> Arachidonate. Arachidonate + Oxygen <=> 5(S)-HPETE (R01595, EC 1.13.11.34). Catalysed by arachidonate 5-lipoxygenase: Alox5.
5(S)-HPETE <=> 5(S)-HETE. 2 Glutathione + 5(S)-HPETE <=> Glutathione disulfide + 5(S)-HETE + H2O (R07034, EC 1.11.1.12). Catalysed by phospholipid-hydroperoxide glutathione peroxidase: Gpx4.
Leukotriene C4 <=> Leukotriene A4. Leukotriene A4 + Glutathione <=> Leukotriene C4 (R03059, EC 4.4.1.20). Catalysed by leukotriene-C4 synthase: Ltc4s (110305673).
3-Mercaptolactate <=> Mercaptopyruvate. 3-Mercaptolactate + NAD+ <=> Mercaptopyruvate + NADH + H+ (R03104, EC 1.1.1.27). Catalysed by L-lactate dehydrogenase: Ldhal6b, Ldhb, 110296103, 110297508, 110297509.
N-Formyl-L-aspartate <=> L-Aspartate. N-Formyl-L-aspartate + H2O <=> Formate + L-Aspartate (R00526, EC 3.5.1.15). Catalysed by aspartoacylase: Aspa.
4-Trimethylammoniobutanal <=> 4-Trimethylammoniobutanoate. 4-Trimethylammoniobutanal + NAD+ + H2O <=> 4-Trimethylammoniobutanoate + NADH + H+ (R03283, EC 1.2.1.3, 1.2.1.47). Catalysed by aldehyde dehydrogenase (NAD+): Aldh1b1, Aldh2, Aldh16a1, Aldh3a2; aldehyde dehydrogenase family 9 member A1: Aldh9a1; aldehyde dehydrogenase family 7 member A1: Aldh7a1.
4-Trimethylammoniobutanoate <=> Carnitine. 4-Trimethylammoniobutanoate + 2-Oxoglutarate + Oxygen <=> Carnitine + Succinate + CO2 (R02397, EC 1.14.11.1). Catalysed by gamma-butyrobetaine dioxygenase: Bbox1 (110283990).
D-myo-Inositol 1,3-bisphosphate <=> Inositol 1-phosphate. D-myo-Inositol 1,3-bisphosphate + H2O <=> Inositol 1-phosphate + Orthophosphate (R03330, EC 3.1.3.64). Catalysed by myotubularin: Mtm1.
Protein lysine <=> Procollagen 5-hydroxy-L-lysine. Protein lysine + 2-Oxoglutarate + Oxygen <=> Procollagen 5-hydroxy-L-lysine + Succinate + CO2 (R03376, EC 1.14.11.4). Catalysed by procollagen-lysine,2-oxoglutarate 5-dioxygenase 1: Plod1 (110292548); procollagen-lysine,2-oxoglutarate 5-dioxygenase 2: Plod2 (110302409); lysyl hydroxylase/galactosyltransferase/glucosyltransferase: Plod3 (110294972).
Procollagen 5-hydroxy-L-lysine <=> 5-(D-Galactosyloxy)-L-lysine-procollagen. UDP-alpha-D-galactose + Procollagen 5-hydroxy-L-lysine <=> UDP + 5-(D-Galactosyloxy)-L-lysine-procollagen (R03380, EC 2.4.1.50). Catalysed by collagen beta-1,O-galactosyltransferase: Colgalt2 (110298240), Colgalt1 (110299933); lysyl hydroxylase/galactosyltransferase/glucosyltransferase: Plod3.
L-Hydroxylysine <=> 5-Phosphooxy-L-lysine. GTP + L-Hydroxylysine <=> GDP + 5-Phosphooxy-L-lysine (R03378, EC 2.7.1.81). Catalysed by hydroxylysine kinase: Hykk (110301627).
5-Phosphooxy-L-lysine <=> L-2-Aminoadipate 6-semialdehyde. 5-Phosphooxy-L-lysine + H2O <=> L-2-Aminoadipate 6-semialdehyde + Ammonia + Orthophosphate (R10270, EC 4.2.3.134). Catalysed by 5-phosphonooxy-L-lysine phospho-lyase: Phykpl (110305400).
1-(1-Alkenyl)-sn-glycero-3-phosphoethanolamine <=> sn-Glycero-3-phosphoethanolamine. 1-(1-Alkenyl)-sn-glycero-3-phosphoethanolamine + H2O <=> Aldehyde + sn-Glycero-3-phosphoethanolamine (R03415, EC 3.3.2.2). Catalysed by alkenylglycerophosphocholine hydrolase: Tmem86b (110297428), Tmem86a (110298485).
N6,N6,N6-Trimethyl-L-lysine <=> (3S)-3-Hydroxy-N6,N6,N6-trimethyl-L-lysine. N6,N6,N6-Trimethyl-L-lysine + 2-Oxoglutarate + Oxygen <=> (3S)-3-Hydroxy-N6,N6,N6-trimethyl-L-lysine + Succinate + CO2 (R03451, EC 1.14.11.8). Catalysed by trimethyllysine dioxygenase: Tmlhe (110287594).
1D-myo-Inositol 3,4,5,6-tetrakisphosphate <=> 1D-myo-Inositol 1,3,4,5,6-pentakisphosphate. ATP + 1D-myo-Inositol 3,4,5,6-tetrakisphosphate <=> ADP + 1D-myo-Inositol 1,3,4,5,6-pentakisphosphate (R03479, EC 2.7.1.134). Catalysed by inositol-1,3,4-trisphosphate 5/6-kinase / inositol-tetrakisphosphate 1-kinase: Itpk1.
Phylloquinone <=> Vitamin K1 epoxide. Phylloquinone + Oxidized dithiothreitol + H2O <=> Vitamin K1 epoxide + Dithiothreitol (R03511, EC 1.17.4.4). Catalysed by vitamin-K-epoxide reductase (warfarin-sensitive): Vkorc1l1 (110295344), Vkorc1 (110298355).
Vitamin K1 epoxide <=> Phylloquinol. Gla protein + Vitamin K1 epoxide + H2O <=> Gla protein precursor + Phylloquinol + CO2 + Oxygen (R05144, EC 4.1.1.90). Catalysed by vitamin K-dependent gamma-carboxylase: Ggcx (110295983).
2-Hydroxyglutarate <=> 2-Oxoglutarate. 2-Hydroxyglutarate + FAD <=> 2-Oxoglutarate + FADH2 (R03534, EC 1.1.99.2). Catalysed by 2-hydroxyglutarate dehydrogenase: L2hgdh (110307199).
Carbamate <=> Carbamoyl phosphate. ATP + Carbamate <=> ADP + Carbamoyl phosphate (R01395, EC 6.3.5.5). Catalysed by carbamoyl-phosphate synthase / aspartate carbamoyltransferase / dihydroorotase: Cad.
L-Selenocysteine <=> L-Alanine + Hydrogen selenide. L-Selenocysteine + Reduced acceptor <=> Hydrogen selenide + L-Alanine + Acceptor (R03599, EC 4.4.1.16). Catalysed by selenocysteine lyase: Scly (110295013).
Hydrogen selenide <=> Selenophosphoric acid. ATP + Hydrogen selenide + H2O <=> AMP + Selenophosphoric acid + Orthophosphate (R03595, EC 2.7.9.3). Catalysed by selenide, water dikinase: Sephs1 (110286955), Sephs2 (110299071).
Selenophosphoric acid <=> L-Selenocysteinyl-tRNA(Sec). O-Phosphoseryl-tRNA(Sec) + Selenophosphoric acid + H2O <=> L-Selenocysteinyl-tRNA(Sec) + 2 Orthophosphate (R08224, EC 2.9.1.2). Catalysed by O-phospho-L-seryl-tRNASec:L-selenocysteinyl-tRNA synthase: Sepsecs (110294626).
(9Z,11E)-(13S)-13-Hydroperoxyoctadeca-9,11-dienoic acid <=> Linoleate. Linoleate + Oxygen <=> (9Z,11E)-(13S)-13-Hydroperoxyoctadeca-9,11-dienoic acid (R03626, EC 1.13.11.33). Catalysed by arachidonate 15-lipoxygenase: Alox15 (110305643).
Linoleate <=> Phosphatidylcholine. Phosphatidylcholine + H2O <=> 1-Acyl-sn-glycero-3-phosphocholine + Linoleate (R07064, EC 3.1.1.4). Catalysed by secretory phospholipase A2: Pla2g12a, Pla2g5, Pla2g2a, Pla2g2c, Pla2g2d, Pla2g2e, Pla2g2f, Pla2g1b, Pla2g12b, Pla2g3, 110311666; phospholipase B1, membrane-associated: Plb1; cytosolic phospholipase A2: Pla2g4b, Pla2g4f, Pla2g4d, Pla2g4e, Pla2g4a, Pla2g4c; calcium-independent phospholipase A2: Pla2g6; HRAS-like suppressor 3: 110285658.
Glutaminyl-tRNA <=> L-Glutamine. ATP + L-Glutamine + tRNA(Gln) <=> AMP + Diphosphate + Glutaminyl-tRNA (R03652, EC 6.1.1.18). Catalysed by glutaminyl-tRNA synthetase: Qars1 (110301901).
L-Dopachrome <=> 5,6-Dihydroxyindole-2-carboxylate (R03673, EC 5.3.3.12). Catalysed by dopachrome tautomerase: Dct (110308926).

This pathway is Metabolic pathways - Mus caroli (Ryukyu mouse).
KEGG pathway mcal01100
